A KEGG organism pathway
Organism: Klebsiella variicola At-22 (Prokaryotes > Bacteria > Enterobacteria > Klebsiella)
Derived from the reference map by orthology, which does not show that the pathway is active here.

## Reaction sequence 1
1) Acetyl-CoA <=> Acetyl phosphate. Acetyl-CoA + Orthophosphate <=> CoA + Acetyl phosphate (R00230, EC 2.3.1.8). Catalysed by phosphate acetyltransferase: Kvar_1366; putative phosphotransacetylase: Kvar_4523.
2) Acetyl phosphate <=> Acetate. ATP + Acetate <=> ADP + Acetyl phosphate (R00315, EC 2.7.2.1). Catalysed by acetate kinase: Kvar_1367.

## Reaction sequence 2 (genes listed for only part of it)
1) Acetyl-CoA => Pyruvate. 2 Reduced ferredoxin + Acetyl-CoA + CO2 + 2 H+ <=> 2 Oxidized ferredoxin + Pyruvate + CoA (R01196, EC 1.2.7.1). Catalysed by pyruvate-ferredoxin/flavodoxin oxidoreductase: Kvar_1604, Kvar_2922. Alternatively: Pyruvate + CoA + Oxidized flavodoxin <=> Acetyl-CoA + CO2 + Reduced flavodoxin (R10866, EC 1.2.8.1). Catalysed by pyruvate-ferredoxin/flavodoxin oxidoreductase: Kvar_1604, Kvar_2922.
2) Pyruvate => Phosphoenolpyruvate. ATP + Pyruvate + H2O <=> AMP + Phosphoenolpyruvate + Orthophosphate (R00199, EC 2.7.9.2). Catalysed by pyruvate, water dikinase: Kvar_2031.
3) Phosphoenolpyruvate => Oxaloacetate. Orthophosphate + Oxaloacetate <=> H2O + Phosphoenolpyruvate + CO2 (R00345, EC 4.1.1.31). Catalysed by phosphoenolpyruvate carboxylase: Kvar_4976.
4) Oxaloacetate => (S)-Malate. (S)-Malate + NAD+ <=> Oxaloacetate + NADH + H+ (R00342, EC 1.1.1.37). Catalysed by malate dehydrogenase: Kvar_0455.
5) (S)-Malate <=> Fumarate. (S)-Malate <=> Fumarate + H2O (R01082, EC 4.2.1.2). Catalysed by fumarate hydratase D: Kvar_2143; fumarate hydratase, class I: Kvar_2812, Kvar_2843; fumarate hydratase, class II: Kvar_2842.
6) Fumarate <=> Succinate. Quinone + Succinate <=> Hydroquinone + Fumarate (R02164, EC 1.3.5.1). Catalysed by succinate dehydrogenase flavoprotein subunit: Kvar_3641; succinate dehydrogenase iron-sulfur subunit: Kvar_3640; succinate dehydrogenase cytochrome b subunit: Kvar_3643; succinate dehydrogenase membrane anchor subunit: Kvar_3642; succinate dehydrogenase flavoprotein subunit: Kvar_4698; succinate dehydrogenase iron-sulfur subunit: Kvar_4699; succinate dehydrogenase subunit C: Kvar_4700; succinate dehydrogenase subunit D: Kvar_4701. Alternatively: Succinate + NAD+ <=> Fumarate + NADH + H+ (R00402, EC 1.3.1.6). Catalysed by fumarate reductase (NADH): Kvar_2810.
7) Succinate => Succinyl-CoA. ATP + Succinate + CoA <=> ADP + Orthophosphate + Succinyl-CoA (R00405, EC 6.2.1.5). Catalysed by succinyl-CoA synthetase alpha subunit: Kvar_3635; succinyl-CoA synthetase beta subunit: Kvar_3636.
8) Succinyl-CoA => 2-Oxoglutarate. Reaction R01197. No gene is listed for this step.
9) 2-Oxoglutarate => Isocitrate. Isocitrate + NADP+ <=> 2-Oxoglutarate + CO2 + NADPH + H+ (R00267, EC 1.1.1.42). Catalysed by isocitrate dehydrogenase: Kvar_3235.
10) Isocitrate => cis-Aconitate. Isocitrate <=> cis-Aconitate + H2O (R01900, EC 4.2.1.3). Catalysed by aconitate hydratase: Kvar_3041; aconitate hydratase 2 / 2-methylisocitrate dehydratase: Kvar_4258.
11) cis-Aconitate => Citrate. Citrate <=> cis-Aconitate + H2O (R01325, EC 4.2.1.3). Catalysed by aconitate hydratase: Kvar_3041; aconitate hydratase 2 / 2-methylisocitrate dehydratase: Kvar_4258.
12) Citrate => (3S)-Citryl-CoA. Reaction R01322. No gene is listed for this step.
13) (3S)-Citryl-CoA => Oxaloacetate + Acetyl-CoA. Reaction R00354. No gene is listed for this step.

## Further reactions
- Acetyl-CoA => Malonyl-CoA. ATP + Acetyl-CoA + HCO3- <=> ADP + Orthophosphate + Malonyl-CoA (R00742, EC 6.4.1.2). Catalysed by acetyl-CoA carboxylase, biotin carboxylase subunit: Kvar_0434, Kvar_4118; acetyl-CoA carboxylase carboxyl transferase subunit alpha: Kvar_4183; acetyl-CoA carboxylase carboxyl transferase subunit beta: Kvar_1348; acetyl-CoA carboxylase biotin carboxyl carrier protein: Kvar_0435, Kvar_4109, Kvar_4119.
- Acetoacetyl-CoA => Acetyl-CoA. 2 Acetyl-CoA <=> CoA + Acetoacetyl-CoA (R00238, EC 2.3.1.9). Catalysed by acetyl-CoA C-acetyltransferase: Kvar_0802, Kvar_2219, Kvar_2870.
- CO2 => Formate. CO2 + Hydrogen <=> Formate (R12754, EC 1.17.98.5). Catalysed by formate dehydrogenase (hydrogenase) / hydrogen-dependent carbon dioxide reductase: Kvar_2184, Kvar_4765.
- 10-Formyltetrahydrofolate => 5,10-Methenyltetrahydrofolate. 5,10-Methenyltetrahydrofolate + H2O <=> 10-Formyltetrahydrofolate + H+ (R01655, EC 3.5.4.9). Catalysed by methylenetetrahydrofolate dehydrogenase (NADP+) / methenyltetrahydrofolate cyclohydrolase: Kvar_3897.
- 5,10-Methenyltetrahydrofolate => 5,10-Methylenetetrahydrofolate. 5,10-Methylenetetrahydrofolate + NADP+ <=> 5,10-Methenyltetrahydrofolate + NADPH (R01220, EC 1.5.1.5). Catalysed by methylenetetrahydrofolate dehydrogenase (NADP+) / methenyltetrahydrofolate cyclohydrolase: Kvar_3897.
- 5,10-Methylenetetrahydrofolate => 5-Methyltetrahydrofolate. 5-Methyltetrahydrofolate + NAD+ <=> 5,10-Methylenetetrahydrofolate + NADH + H+ (R07168, EC 1.5.1.54). Catalysed by methylenetetrahydrofolate reductase (NADH): Kvar_4981.
- Acetate => Acetyl-CoA. ATP + Acetate + CoA <=> AMP + Diphosphate + Acetyl-CoA (R00235, EC 6.2.1.1). Catalysed by acetyl-CoA synthetase: Kvar_4769.

This pathway is Carbon fixation pathways in prokaryotes - Klebsiella variicola At-22.
KEGG pathway kva00720
Class: Metabolism > Energy metabolism

Carbon fixation is an important pathway for autotrophs living in various environments. Plants and cyanobacteria fix CO2 as organic compounds using solar energy mainly by the reductive pentose phosphate cycle (also called Calvin cycle, Calvin-Benson cycle, or Calvin-Benson-Bassham cycle). There are, at least, five additional carbon fixation pathways known to exist in autotrophic bacteria and archaea, which differ in reducing compounds, energy source, and oxygen sensitivity of enzymes. (i) The reductive citric acid cycle (Arnon-Buchanan cycle) is found in microaerophiles and anaerobes, such as green sulfur bacteria. In one complete turn of this cycle, four molecules of CO2 are fixed by the enzymes that are sensitive to oxygen, resulting in the production of one molecule of oxaloacetate, which is itself an intermediate of the cycle. (ii) The reductive acetyl-CoA pathway (Wood-Ljungdahl pathway) is found in strictly anaerobic bacteria and archaea (Proteobacteria, Planctomycetes, Spirochaetes, and Euryarchaeota), some of which are methane-forming. A bifunctional enzyme, carbon monoxide dehydrogenase/acetyl-CoA synthase, catalyzes the reactions from CO2 to CO and from CO2 to a methyl group, and then to generate acetyl-CoA. (iii) The 3-hydroxypropionate bicycle is found in some green non-sulphur bacteria of the family Chloroflexaceae. In one complete turn of this bicycle, three molecules of bicarbonate are converted into one molecule of pyruvate. In addition, this bicycle provides the secondary benefit of useful intermediates for biosynthesis: acetyl-CoA, glyoxylate, and succinyl-CoA. (iv) The hydroxypropionate-hydroxybutyrate cycle is found in aerobic Crenarchaeota, Acidianus, Metallosphaera, and Sulfolobales. Some of the intermediates and the carboxylation reactions are the same as in the 3-hydroxypropionate bicycle. One complete turn of this cycle generates two molecules of acetyl-CoA, one of which is reutilized in the the cycle and the other is removed for cell material biosynthesis. (v) The dicarboxylate-hydroxybutyrate cycle was named after its intermediates: succinate (a kind of dicarboxylate) and hydroxybutyrate. This cycle has been found only in Ignicoccus hospitals, a strictly anaerobic hyperthermophilic archaea. Recent genome study suggests that this cycle may exist in Desulfurococcales (to which Ignicoccus belongs) and Thermoproteales (a taxon close to the origin of archaea). The first half of the cycle, from acetyl-CoA to succinate-CoA, corresponds to the reductive citric acid cycle and the latter half of the cycle, from succinate-CoA to two molecules of acetyl-CoA, corresponds to the hydroxypropionate-hydroxybutyrate cycle.

## Modules complete in this genome
- Phosphate acetyltransferase-acetate kinase pathway, acetyl-CoA => acetate (M00579)
